Pathway: Valine, leucine and isoleucine biosynthesis - Pseudomonas sp. TCU-HL1
KEGG pathway pset00290
Organism: Pseudomonas sp. TCU-HL1 (Prokaryotes > Bacteria > other Gammaproteobacteria > Pseudomonas)
Derived from the reference map by orthology, which does not show that the pathway is active here.
Class: Metabolism > Amino acid metabolism

## Valine/isoleucine biosynthesis, pyruvate => valine / 2-oxobutanoate => isoleucine (module M00019, complete in this genome)
Step 1: Pyruvate => (S)-2-Acetolactate. (S)-2-Acetolactate + CO2 <=> 2 Pyruvate (R00226, EC 2.2.1.6). Catalysed by acetolactate synthase I/II/III large subunit: THL1_2739, THL1_2811, THL1_3360, THL1_4879; acetolactate synthase I/III small subunit: THL1_4878.
Step 2: (S)-2-Acetolactate <=> 3-Hydroxy-3-methyl-2-oxobutanoic acid (R05071, EC 1.1.1.86). Catalysed by ketol-acid reductoisomerase: THL1_4876.
Step 3: 3-Hydroxy-3-methyl-2-oxobutanoic acid <=> (R)-2,3-Dihydroxy-3-methylbutanoate. (R)-2,3-Dihydroxy-3-methylbutanoate + NADP+ <=> 3-Hydroxy-3-methyl-2-oxobutanoic acid + NADPH + H+ (R04440, EC 1.1.1.86). Catalysed by ketol-acid reductoisomerase: THL1_4876.
- Alternative to steps 2-3: (S)-2-Acetolactate => (R)-2,3-Dihydroxy-3-methylbutanoate. (R)-2,3-Dihydroxy-3-methylbutanoate + NADP+ <=> (S)-2-Acetolactate + NADPH + H+ (R04439, EC 1.1.1.86). Catalysed by ketol-acid reductoisomerase: THL1_4876.
Step 4: (R)-2,3-Dihydroxy-3-methylbutanoate => 3-Methyl-2-oxobutanoic acid. (R)-2,3-Dihydroxy-3-methylbutanoate <=> 3-Methyl-2-oxobutanoic acid + H2O (R04441, EC 4.2.1.9). Catalysed by dihydroxy-acid dehydratase: THL1_209.
Step 5: 3-Methyl-2-oxobutanoic acid => L-Valine. L-Valine + 2-Oxoglutarate <=> 3-Methyl-2-oxobutanoic acid + L-Glutamate (R01214, EC 2.6.1.42). Catalysed by branched-chain amino acid aminotransferase: THL1_5276.
Step 6: New starting compound: 2-Oxobutanoate => (S)-2-Aceto-2-hydroxybutanoate. Pyruvate + 2-Oxobutanoate <=> (S)-2-Aceto-2-hydroxybutanoate + CO2 (R08648, EC 2.2.1.6). Catalysed by acetolactate synthase I/II/III large subunit: THL1_2739, THL1_2811, THL1_3360, THL1_4879; acetolactate synthase I/III small subunit: THL1_4878.
Step 7: (S)-2-Aceto-2-hydroxybutanoate <=> (R)-3-Hydroxy-3-methyl-2-oxopentanoate (R05069, EC 1.1.1.86). Catalysed by ketol-acid reductoisomerase: THL1_4876.
Step 8: (R)-3-Hydroxy-3-methyl-2-oxopentanoate <=> (R)-2,3-Dihydroxy-3-methylpentanoate. (R)-2,3-Dihydroxy-3-methylpentanoate + NADP+ <=> (R)-3-Hydroxy-3-methyl-2-oxopentanoate + NADPH + H+ (R05068, EC 1.1.1.86). Catalysed by ketol-acid reductoisomerase: THL1_4876.
Step 9: (R)-2,3-Dihydroxy-3-methylpentanoate => (S)-3-Methyl-2-oxopentanoic acid. (R)-2,3-Dihydroxy-3-methylpentanoate <=> (S)-3-Methyl-2-oxopentanoic acid + H2O (R05070, EC 4.2.1.9). Catalysed by dihydroxy-acid dehydratase: THL1_209.
Step 10: (S)-3-Methyl-2-oxopentanoic acid => L-Isoleucine. L-Isoleucine + 2-Oxoglutarate <=> (S)-3-Methyl-2-oxopentanoic acid + L-Glutamate (R02199, EC 2.6.1.42). Catalysed by branched-chain amino acid aminotransferase: THL1_5276.

## Leucine biosynthesis, 2-oxoisovalerate => 2-oxoisocaproate (module M00432, complete in this genome)
Step 1: 3-Methyl-2-oxobutanoic acid + Acetyl-CoA => alpha-Isopropylmalate. alpha-Isopropylmalate + CoA <=> Acetyl-CoA + 3-Methyl-2-oxobutanoic acid + H2O (R01213, EC 2.3.3.13). Catalysed by 2-isopropylmalate synthase: THL1_1204, THL1_1409, THL1_4861.
Step 2: alpha-Isopropylmalate <=> (2R,3S)-3-Isopropylmalate. alpha-Isopropylmalate <=> 2-Isopropylmaleate + H2O (R03968, EC 4.2.1.33). Catalysed by 3-isopropylmalate/(R)-2-methylmalate dehydratase large subunit: THL1_2011; 3-isopropylmalate/(R)-2-methylmalate dehydratase small subunit: THL1_2012. Then: (2R,3S)-3-Isopropylmalate <=> 2-Isopropylmaleate + H2O (R04001, EC 4.2.1.33). Catalysed by 3-isopropylmalate/(R)-2-methylmalate dehydratase large subunit: THL1_2011; 3-isopropylmalate/(R)-2-methylmalate dehydratase small subunit: THL1_2012.
Step 3: (2R,3S)-3-Isopropylmalate => 4-Methyl-2-oxopentanoate. (2R,3S)-3-Isopropylmalate + NAD+ <=> (2S)-2-Isopropyl-3-oxosuccinate + NADH + H+ (R04426, EC 1.1.1.85). Catalysed by 3-isopropylmalate dehydrogenase: THL1_2014. Then: 4-Methyl-2-oxopentanoate + CO2 <=> (2S)-2-Isopropyl-3-oxosuccinate (R01652). Non-enzymatic.

## Isoleucine biosynthesis, pyruvate => 2-oxobutanoate (module M00535, partly present)
Step 1: Pyruvate => (R)-2-Methylmalate. Reaction R07399. No gene is listed for this step.
Step 2: (R)-2-Methylmalate => 2-Methylmaleate. (R)-2-Methylmalate <=> 2-Methylmaleate + H2O (R03896, EC 4.2.1.35). Catalysed by 3-isopropylmalate/(R)-2-methylmalate dehydratase large subunit: THL1_2011; 3-isopropylmalate/(R)-2-methylmalate dehydratase small subunit: THL1_2012.
Step 3: 2-Methylmaleate => D-erythro-3-Methylmalate. 2-Methylmaleate + H2O <=> D-erythro-3-Methylmalate (R03898, EC 4.2.1.35). Catalysed by 3-isopropylmalate/(R)-2-methylmalate dehydratase large subunit: THL1_2011; 3-isopropylmalate/(R)-2-methylmalate dehydratase small subunit: THL1_2012.
Step 4: D-erythro-3-Methylmalate => 2-Oxobutanoate. 2-Oxobutanoate + CO2 + NADH + H+ <=> D-erythro-3-Methylmalate + NAD+ (R00994, EC 1.1.1.85). Catalysed by 3-isopropylmalate dehydrogenase: THL1_2014.

## Further reactions
- L-Threonine => 2-Oxobutanoate. L-Threonine <=> 2-Oxobutanoate + Ammonia (R00996, EC 4.3.1.19). Catalysed by threonine dehydratase: THL1_2810, THL1_285.
- 3-Methyl-2-oxobutanoic acid <=> L-Valine. L-Valine + Pyruvate <=> 3-Methyl-2-oxobutanoic acid + L-Alanine (R01215, EC 2.6.1.66). Catalysed by alanine-synthesizing transaminase: THL1_2322.
- 3-Methyl-2-oxobutanoic acid => L-Valine. L-Valine + H2O + NAD+ <=> 3-Methyl-2-oxobutanoic acid + Ammonia + NADH + H+ (R01434, EC 1.4.1.9). Catalysed by leucine dehydrogenase: THL1_4272, THL1_4748.
- (S)-3-Methyl-2-oxopentanoic acid => L-Isoleucine. L-Isoleucine + NAD+ + H2O <=> (S)-3-Methyl-2-oxopentanoic acid + Ammonia + NADH + H+ (R02196, EC 1.4.1.9). Catalysed by leucine dehydrogenase: THL1_4272, THL1_4748.
- L-Leucine <=> 4-Methyl-2-oxopentanoate. L-Leucine + H2O + NAD+ <=> 4-Methyl-2-oxopentanoate + Ammonia + NADH + H+ (R01088, EC 1.4.1.9). Catalysed by leucine dehydrogenase: THL1_4272, THL1_4748.
- L-Leucine <=> 4-Methyl-2-oxopentanoate. L-Leucine + 2-Oxoglutarate <=> 4-Methyl-2-oxopentanoate + L-Glutamate (R01090, EC 2.6.1.42). Catalysed by branched-chain amino acid aminotransferase: THL1_5276.

## Compounds on the reference map, across all species
Pyruvate; Acetyl-CoA; 2-Oxobutanoate; L-Leucine; 3-Methyl-2-oxobutanoic acid; L-Valine; L-Threonine; 4-Methyl-2-oxopentanoate; L-Isoleucine; (S)-3-Methyl-2-oxopentanoic acid; 2-Methylmaleate; alpha-Isopropylmalate; (R)-2-Methylmalate; 2-Isopropylmaleate; 3-Hydroxy-3-methyl-2-oxobutanoic acid; (2S)-2-Isopropyl-3-oxosuccinate; (R)-2,3-Dihydroxy-3-methylbutanoate; (2R,3S)-3-Isopropylmalate; (S)-2-Aceto-2-hydroxybutanoate; (R)-2,3-Dihydroxy-3-methylpentanoate; (S)-2-Acetolactate; D-erythro-3-Methylmalate; (R)-3-Hydroxy-3-methyl-2-oxopentanoate

## Modules complete in this genome
- Valine/isoleucine biosynthesis, pyruvate => valine / 2-oxobutanoate => isoleucine (M00019)
- Isoleucine biosynthesis, threonine => 2-oxobutanoate => isoleucine (M00570)
- Leucine biosynthesis, 2-oxoisovalerate => 2-oxoisocaproate (M00432)

## Related pathways
- Glycine, serine and threonine metabolism; Valine, leucine and isoleucine degradation; Pyruvate metabolism
